# Caprolactam degradation - Streptomyces sp. S1D4-11
KEGG pathway stsd00930
Organism: Streptomyces sp. S1D4-11 (Prokaryotes > Bacteria > Actinomycetota > Streptomyces)
Derived from the reference map by orthology, which does not show that the pathway is active here.
Class: Metabolism > Xenobiotics biodegradation and metabolism

## Reactions
  Cyclohexanone => epsilon-Caprolactone. Cyclohexanone + Oxygen + NADPH + H+ <=> epsilon-Caprolactone + NADP+ + H2O (R02231, EC 1.14.13.22). Catalysed by cyclohexanone monooxygenase: HEP87_07105.
  epsilon-Caprolactone => 6-Hydroxyhexanoic acid. epsilon-Caprolactone + H2O <=> 6-Hydroxyhexanoic acid (R03751, EC 3.1.1.17). Catalysed by gluconolactonase: HEP87_24345.
  Adipate semialdehyde => Adipate. Adipate semialdehyde + NADP+ + H2O <=> Adipate + NADPH + H+ (R05099, EC 1.2.1.4). Catalysed by NADP-dependent aldehyde dehydrogenase: HEP87_15065, HEP87_55910.
  5-Carboxy-2-pentenoyl-CoA => (3S)-3-Hydroxyadipyl-CoA. 5-Carboxy-2-pentenoyl-CoA + H2O <=> (3S)-3-Hydroxyadipyl-CoA (R06942, EC 4.2.1.17). Catalysed by enoyl-CoA hydratase: HEP87_35890; 3-hydroxyacyl-CoA dehydrogenase / enoyl-CoA hydratase / 3-hydroxybutyryl-CoA epimerase: HEP87_44745.
  (3S)-3-Hydroxyadipyl-CoA => 3-Oxoadipyl-CoA. (3S)-3-Hydroxyadipyl-CoA + NAD+ <=> 3-Oxoadipyl-CoA + NADH + H+ (R06941, EC 1.1.1.35). Catalysed by 3-hydroxyacyl-CoA dehydrogenase / enoyl-CoA hydratase / 3-hydroxybutyryl-CoA epimerase: HEP87_44745.
  Cyclohexyl isocyanide => N-Cyclohexylformamide. N-Cyclohexylformamide <=> Cyclohexyl isocyanide + H2O (R05771, EC 4.2.1.103). Catalysed by cyclohexyl-isocyanide hydratase: HEP87_52295.
